Pathway: Metabolic pathways - Pungitius pungitius (ninespine stickleback) (part 7 of 13)
KEGG pathway ppug01100
Organism: Pungitius pungitius (ninespine stickleback) (Eukaryotes > Animals > Fishes > other Teleostei)
Genes are placed on KEGG's reference pathway by orthology. The organism may not use every step.

Further reactions
- FMN <=> FAD. ATP + FMN <=> Diphosphate + FAD (R00161, EC 2.7.7.2). Catalysed by FAD synthetase: flad1 (119198057).
- 5-Methoxy-2-methyl-3-(all-trans-polyprenyl)benzene-1,4-diol <=> 3-Demethylubiquinol. 5-Methoxy-2-methyl-3-(all-trans-polyprenyl)benzene-1,4-diol + Reduced acceptor + Oxygen <=> 3-Demethylubiquinol + Acceptor + H2O (R12067, EC 1.14.99.60). Catalysed by 3-demethoxyubiquinol 3-hydroxylase: coq7.
- L-Cystathionine <=> L-Homocysteine. L-Cystathionine + H2O <=> L-Homocysteine + Ammonia + Pyruvate (R01286, EC 4.4.1.13). Catalysed by kynurenine---oxoglutarate transaminase / cysteine-S-conjugate beta-lyase / glutamine---phenylpyruvate transaminase: 119217017, kyat1 (119226342).
- L-Homocysteine <=> L-Methionine. 5-Methyltetrahydrofolate + L-Homocysteine <=> Tetrahydrofolate + L-Methionine (R00946, EC 2.1.1.13). Catalysed by 5-methyltetrahydrofolate--homocysteine methyltransferase: mtr (119212730).
- Cob(II)yrinate a,c diamide <=> Adenosyl cobyrinate a,c diamide. 2 ATP + 2 Cob(II)yrinate a,c diamide + [Reduced NADPH---hemoprotein reductase] <=> 2 Triphosphate + 2 Adenosyl cobyrinate a,c diamide + [Oxidized NADPH---hemoprotein reductase] (R12184, EC 2.5.1.17). Catalysed by cob(I)alamin adenosyltransferase: mmab (119225258).
- 5-Carboxy-2-pentenoyl-CoA <=> (3S)-3-Hydroxyadipyl-CoA. 5-Carboxy-2-pentenoyl-CoA + H2O <=> (3S)-3-Hydroxyadipyl-CoA (R06942, EC 4.2.1.17). Catalysed by enoyl-CoA hydratase: echs1; enoyl-CoA hydratase / 3-hydroxyacyl-CoA dehydrogenase / 3,2-trans-enoyl-CoA isomerase: ehhadh; enoyl-CoA hydratase / long-chain 3-hydroxyacyl-CoA dehydrogenase: hadhab.
- (3S)-3-Hydroxyadipyl-CoA <=> 3-Oxoadipyl-CoA. (3S)-3-Hydroxyadipyl-CoA + NAD+ <=> 3-Oxoadipyl-CoA + NADH + H+ (R06941, EC 1.1.1.35). Catalysed by 3-hydroxyacyl-CoA dehydrogenase: hadh; enoyl-CoA hydratase / 3-hydroxyacyl-CoA dehydrogenase / 3,2-trans-enoyl-CoA isomerase: ehhadh.
- L-Galactose <=> L-Galactono-1,4-lactone. L-Galactose + NAD+ <=> L-Galactono-1,4-lactone + NADH + H+ (R07675, EC 1.1.1.122). Catalysed by D-threo-aldose 1-dehydrogenase: hsd17b14 (119220381).
- Oxaloacetate <=> L-Aspartate. L-Aspartate + 2-Oxoglutarate <=> Oxaloacetate + L-Glutamate (R00355, EC 2.6.1.1). Catalysed by aspartate aminotransferase, cytoplasmic: got1, 119218019, got1l1; aspartate aminotransferase, mitochondrial: 119229772.
- Pyruvate <=> L-Alanine. L-Alanine + 2-Oxoglutarate <=> Pyruvate + L-Glutamate (R00258, EC 2.6.1.2). Catalysed by alanine transaminase: si:ch211-217a12.1 (119198412), 119205966, gpt (119209789), 119216614, gpt2 (119225310).
- L-Glutamate <=> N-Acetyl-L-glutamate. Acetyl-CoA + L-Glutamate <=> CoA + N-Acetyl-L-glutamate (R00259, EC 2.3.1.1). Catalysed by N-acetylglutamate synthase: nags (119221011).
- 7,8-Dihydroneopterin 3'-triphosphate <=> 6-Carboxy-5,6,7,8-tetrahydropterin. 7,8-Dihydroneopterin 3'-triphosphate + H2O <=> 6-Carboxy-5,6,7,8-tetrahydropterin + Acetaldehyde + Triphosphate (R09959, EC 4.1.2.50). Catalysed by 6-pyruvoyltetrahydropterin/6-carboxytetrahydropterin synthase: pts.
- Acetate <=> Acetyl-CoA. ATP + Acetate + CoA <=> AMP + Diphosphate + Acetyl-CoA (R00235, EC 6.2.1.1). Catalysed by acetyl-CoA synthetase: 119194791, 119199465, acss2l (119209607), acss1 (119214542), acss2 (119222281).
- L-Gulonate <=> L-Gulono-1,4-lactone. L-Gulono-1,4-lactone + H2O <=> L-Gulonate (R02933, EC 3.1.1.17). Catalysed by gluconolactonase: rgn (119215390).
- 2-Oxo-3-hydroxy-4-phosphobutanoate <=> O-Phospho-4-hydroxy-L-threonine. O-Phospho-4-hydroxy-L-threonine + 2-Oxoglutarate <=> 2-Oxo-3-hydroxy-4-phosphobutanoate + L-Glutamate (R05085, EC 2.6.1.52). Catalysed by phosphoserine aminotransferase: psat1.
- Pyridoxine phosphate <=> Pyridoxal phosphate. Pyridoxine phosphate + Oxygen <=> Hydrogen peroxide + Pyridoxal phosphate (R00278, EC 1.4.3.5). Catalysed by pyridoxamine 5'-phosphate oxidase: pnpo (119212777).
- Thiamin monophosphate <=> Thiamine. Thiamin monophosphate + H2O <=> Thiamine + Orthophosphate (R02135, EC 3.1.3.1, 3.1.3.2). Catalysed by alkaline phosphatase: alpl, alp3, alpi.1, 119216988; low molecular weight phosphotyrosine protein phosphatase: acp1 (119195104).
- Thiamine <=> Thiamin diphosphate. ATP + Thiamine <=> AMP + Thiamin diphosphate (R00619, EC 2.7.6.2). Catalysed by thiamine pyrophosphokinase: tpk1 (119198379).
- L-Tryptophan <=> Tryptamine. L-Tryptophan <=> Tryptamine + CO2 (R00685, EC 4.1.1.105, 4.1.1.28). Catalysed by aromatic-L-amino-acid/L-tryptophan decarboxylase: ddc.
- 2-trans,6-trans-Farnesal <=> Farnesoic acid. 2-trans,6-trans-Farnesal + NAD+ + H2O <=> Farnesoic acid + NADH + H+ (R08146, EC 1.2.1.3). Catalysed by aldehyde dehydrogenase (NAD+): 119197682, aldh3a2b, 119218555, aldh16a1, 119221571.
- L-Threonine <=> 2-Oxobutanoate. L-Threonine <=> 2-Oxobutanoate + Ammonia (R00996, EC 4.3.1.19). Catalysed by threonine dehydratase: 119213879; L-serine/L-threonine ammonia-lyase: 119224582, sdsl.
- L-Cystathionine <=> L-Cysteine. L-Cystathionine + H2O <=> L-Cysteine + Ammonia + 2-Oxobutanoate (R01001, EC 4.4.1.1). Catalysed by cystathionine gamma-lyase: 119216398.
- L-Tyrosine <=> Tyramine. L-Tyrosine <=> Tyramine + CO2 (R00736, EC 4.1.1.28). Catalysed by aromatic-L-amino-acid/L-tryptophan decarboxylase: ddc.
- Ammonia <=> L-Glutamine. ATP + L-Glutamate + Ammonia <=> ADP + Orthophosphate + L-Glutamine (R00253, EC 6.3.1.2). Catalysed by glutamine synthetase: glula (119209385), glulb (119216894), 119226671.
- (2R)-3-Sulfolactate <=> 3-Sulfopyruvate. (2R)-3-Sulfolactate + NAD+ <=> 3-Sulfopyruvate + NADH + H+ (R07136, EC 1.1.1.37). Catalysed by malate dehydrogenase: mdh1ab, 119218000; malate dehydrogenase: mdh2.
- N-Acetylornithine <=> L-Ornithine. N-Acetylornithine + H2O <=> Acetate + L-Ornithine (R00669, EC 3.5.1.14). Catalysed by aminoacylase: 119229954.
- L-Aspartate <=> beta-Alanine. L-Aspartate <=> beta-Alanine + CO2 (R00489, EC 4.1.1.11, 4.1.1.15). Catalysed by glutamate decarboxylase: 119209172, 119228694; sulfinoalanine decarboxylase / aspartate 1-decarboxylase: csad (119223187).
- Acetoacetate <=> (R)-3-Hydroxybutanoate. (R)-3-Hydroxybutanoate + NAD+ <=> Acetoacetate + NADH + H+ (R01361, EC 1.1.1.30). Catalysed by 3-hydroxybutyrate dehydrogenase: bdh1 (119198286).
- Spermine <=> 3-Aminopropanal. Spermine + Oxygen + H2O <=> Spermidine + 3-Aminopropanal + Hydrogen peroxide (R09076, EC 1.5.3.16). Catalysed by spermine oxidase: smox (119218349).
- 3-Aminopropanal <=> beta-Alanine. 3-Aminopropanal + NAD+ + H2O <=> beta-Alanine + NADH + H+ (R00904, EC 1.2.1.3, 1.2.1.5). Catalysed by aldehyde dehydrogenase (NAD+): 119197682, aldh3a2b, 119218555, aldh16a1, 119221571; aldehyde dehydrogenase (NAD(P)+): aldh3b1 (119220273), aldh3b4 (119225255); aldehyde dehydrogenase family 9 member A1: aldh9a1b, aldh9a1a.1; aldehyde dehydrogenase family 7 member A1: aldh7a1.
- dTDP-glucose <=> dTDP-4-oxo-6-deoxy-D-glucose. dTDP-glucose <=> dTDP-4-oxo-6-deoxy-D-glucose + H2O (R06513, EC 4.2.1.46). Catalysed by dTDP-glucose 4,6-dehydratase: 119220803.
- N-Acetyl-alpha-D-galactosamine 1-phosphate <=> UDP-N-acetyl-D-galactosamine. UTP + N-Acetyl-alpha-D-galactosamine 1-phosphate <=> Diphosphate + UDP-N-acetyl-D-galactosamine (R10183, EC 2.7.7.83). Catalysed by UDP-N-acetylglucosamine/UDP-N-acetylgalactosamine diphosphorylase: uap1, uap1l1.
- Progesterone <=> 11-Deoxycorticosterone. Progesterone + [Reduced NADPH---hemoprotein reductase] + Oxygen <=> 11-Deoxycorticosterone + [Oxidized NADPH---hemoprotein reductase] + H2O (R02213, EC 1.14.14.16). Catalysed by steroid 21-monooxygenase: cyp21a2.
- Glycerone <=> Glycerone phosphate. ATP + Glycerone <=> ADP + Glycerone phosphate (R01011, EC 2.7.1.29). Catalysed by triose/dihydroxyacetone kinase / FAD-AMP lyase (cyclizing): tkfc (119222924).
- (S)-Malate <=> Pyruvate + CO2. (S)-Malate + NADP+ <=> Pyruvate + CO2 + NADPH + H+ (R00216, EC 1.1.1.40). Catalysed by malate dehydrogenase (oxaloacetate-decarboxylating)(NADP+): me1 (119197856), me3 (119229153).
- Sulfate <=> Adenylyl sulfate. ATP + Sulfate <=> Diphosphate + Adenylyl sulfate (R00529, EC 2.7.7.4). Catalysed by 3'-phosphoadenosine 5'-phosphosulfate synthase: 119213977, papss1 (119218162).
- Adenylyl sulfate <=> 3'-Phosphoadenylyl sulfate. ATP + Adenylyl sulfate <=> ADP + 3'-Phosphoadenylyl sulfate (R00509, EC 2.7.1.25). Catalysed by 3'-phosphoadenosine 5'-phosphosulfate synthase: 119213977, papss1.
- 2,5-Dioxopentanoate <=> 2-Oxoglutarate. 2,5-Dioxopentanoate + NADP+ + H2O <=> 2-Oxoglutarate + NADPH + H+ (R00264, EC 1.2.1.3). Catalysed by aldehyde dehydrogenase (NAD+): 119197682, aldh3a2b, 119218555, aldh16a1, 119221571.
- Phenylpyruvate <=> L-Phenylalanine. L-Phenylalanine + 2-Oxoglutarate <=> Phenylpyruvate + L-Glutamate (R00694, EC 2.6.1.1, 2.6.1.5). Catalysed by tyrosine aminotransferase: tat; aspartate aminotransferase, cytoplasmic: got1, 119218019, got1l1; aspartate aminotransferase, mitochondrial: 119229772.
- L-Glutamate 5-semialdehyde <=> L-Glutamate. L-Glutamate 5-semialdehyde + NADP+ + H2O <=> L-Glutamate + NADPH + H+ (R13148, EC 1.2.1.88). Catalysed by 1-pyrroline-5-carboxylate dehydrogenase: aldh4a1 (119229444).
- D-Mannose 6-phosphate <=> 3-Deoxy-D-glycero-D-galacto-non-2-ulopyranosonate 9-phosphate. Phosphoenolpyruvate + D-Mannose 6-phosphate + H2O <=> 3-Deoxy-D-glycero-D-galacto-non-2-ulopyranosonate 9-phosphate + Orthophosphate (R11439, EC 2.5.1.132). Catalysed by sialic acid synthase: nansa.
- 3-Deoxy-D-glycero-D-galacto-non-2-ulopyranosonate <=> CMP-3-deoxy-D-glycero-D-galacto-non-2-ulopyranosonate. CTP + 3-Deoxy-D-glycero-D-galacto-non-2-ulopyranosonate <=> Diphosphate + CMP-3-deoxy-D-glycero-D-galacto-non-2-ulopyranosonate (R11441, EC 2.7.7.92). Catalysed by N-acylneuraminate/3-deoxy-D-glycero-D-galacto-nononate cytidylyltransferase: cmasa.
- UDP-glucuronate <=> UDP-D-xylose. UDP-glucuronate <=> UDP-D-xylose + CO2 (R01384, EC 4.1.1.35). Catalysed by UDP-glucuronate decarboxylase: uxs1 (119229338).
- N-Acetyl-D-glucosamine <=> N-Acetyl-D-glucosamine 6-phosphate. ATP + N-Acetyl-D-glucosamine <=> ADP + N-Acetyl-D-glucosamine 6-phosphate (R01201, EC 2.7.1.59). Catalysed by N-acetylglucosamine kinase: nagk (119223735).
- L-Ornithine <=> Putrescine. L-Ornithine <=> Putrescine + CO2 (R00670, EC 4.1.1.17). Catalysed by ornithine decarboxylase: 119220263, odc1 (119227742).
- Lc3Cer <=> Paragloboside. UDP-D-galactose + Lc3Cer <=> UDP + Paragloboside (R05977, EC 2.4.1.275, 2.4.1.-). Catalysed by beta-1,4-galactosyltransferase 1: 119199018, 119199020, b4galt1l; beta-1,4-galactosyltransferase 2: b4galt2; beta-1,4-galactosyltransferase 3: si:dkey-199f5.8, b4galt3; beta-1,4-galactosyltransferase 4: b4galt4 (119215836).
- Hexadecanoic acid <=> Palmitoyl-CoA. ATP + Hexadecanoic acid + CoA <=> AMP + Palmitoyl-CoA + Diphosphate (R01280, EC 6.2.1.3). Catalysed by long-chain-fatty-acid---CoA ligase: acsl3b (119209386), acsl4a (119210104), 119210589, acsl3a (119211147), acsl5 (119212904), acsl6 (119215125), acsl1a (119218158), acsl2 (119224552); long-chain-fatty-acid---CoA ligase: acsbg2 (119216653).
- Ubiquinone + NADH + H+ => Ubiquinol + NAD+. Ubiquinone + NADH + H+ + 4 H+ <=> Ubiquinol + NAD+ + 4 H+ (R11945, EC 7.1.1.2). Catalysed by NADH-ubiquinone oxidoreductase chain 2: 119199128, ND2 (7042822); NADH-ubiquinone oxidoreductase chain 4: ND4 (7042829); NADH dehydrogenase (ubiquinone) Fe-S protein 2: ndufs2 (119222741); NADH dehydrogenase (ubiquinone) Fe-S protein 3: ndufs3 (119228961); NADH dehydrogenase (ubiquinone) Fe-S protein 7: ndufs7 (119216833); NADH dehydrogenase (ubiquinone) Fe-S protein 8: ndufs8b (119210561), ndufs8a (119218453); NADH dehydrogenase (ubiquinone) flavoprotein 1: ndufv1 (119218779); NADH dehydrogenase (ubiquinone) flavoprotein 2: ndufv2 (119202837).
- Ubiquinone + Succinate <=> Ubiquinol + Fumarate (R13223, EC 1.3.5.1). Catalysed by succinate dehydrogenase (ubiquinone) flavoprotein subunit: sdha; succinate dehydrogenase (ubiquinone) iron-sulfur subunit: 119221839, sdhb.
- D-Ribose 5-phosphate <=> 5-Phospho-alpha-D-ribose 1-diphosphate. ATP + D-Ribose 5-phosphate <=> AMP + 5-Phospho-alpha-D-ribose 1-diphosphate (R01049, EC 2.7.6.1). Catalysed by ribose-phosphate pyrophosphokinase: 119199002, prps1b (119211137).
- (Glc)3 (GlcNAc)2 (Man)9 (PP-Dol)1 + Protein asparagine <=> Dolichyl diphosphate + (Glc)3 (GlcNAc)2 (Man)9 (Asn)1. Protein asparagine + G00008 <=> Dolichyl diphosphate + G00009 (R05976, EC 2.4.99.18). Catalysed by dolichyl-diphosphooligosaccharide---protein glycosyltransferase subunit 4: ost4 (119195412); dolichyl-diphosphooligosaccharide---protein glycosyltransferase: 119197672, 119219693; dolichyl-diphosphooligosaccharide---protein glycosyltransferase subunit 1 (ribophorin I): rpn1 (119230034); dolichyl-diphosphooligosaccharide---protein glycosyltransferase subunit 2 (ribophorin II): rpn2 (119229712); dolichyl-diphosphooligosaccharide---protein glycosyltransferase subunit DAD1/OST2: dad1 (119209868); dolichyl-diphosphooligosaccharide---protein glycosyltransferase subunit DDOST/WBP1: ddost (119223296).
- ADP + Orthophosphate <=> ATP + H2O. ATP + H2O <=> ADP + Orthophosphate (R00086, EC 3.6.1.15, 3.6.1.5, 3.6.1.-). Catalysed by adenosinetriphosphatase: entpd2b (119226248); apyrase: entpd3 (119197407), entpd1 (119212964); nucleoside-triphosphatase: ntpcr (119214225).
- Malonyl-[acyl-carrier protein] + Hexadecanoyl-[acp] <=> 3-Oxostearoyl-[acp]. Hexadecanoyl-[acp] + Malonyl-[acyl-carrier protein] <=> 3-Oxostearoyl-[acp] + Acyl-carrier protein + CO2 (R07762, EC 2.3.1.179). Catalysed by 3-oxoacyl-[acyl-carrier-protein] synthase II: oxsm.
- Octanoyl-[acp] <=> Octanoic acid. Octanoyl-[acp] + H2O <=> Acyl-carrier protein + Octanoic acid (R08157, EC 3.1.2.21). Catalysed by medium-chain acyl-[acyl-carrier-protein] hydrolase: olah.
- Decanoyl-[acp] <=> Decanoic acid. Decanoyl-[acp] + H2O <=> Acyl-carrier protein + Decanoic acid (R08158, EC 3.1.2.21). Catalysed by medium-chain acyl-[acyl-carrier-protein] hydrolase: olah.
- Tetradecanoyl-[acp] <=> Tetradecanoic acid. Tetradecanoyl-[acp] + H2O <=> Acyl-carrier protein + Tetradecanoic acid (R08159, EC 3.1.2.14). Catalysed by fatty acid synthase, animal type: fasn.
- Hexadecanoyl-[acp] <=> Hexadecanoic acid. Hexadecanoyl-[acp] + H2O <=> Acyl-carrier protein + Hexadecanoic acid (R01706, EC 2.3.1.85). Catalysed by fatty acid synthase, animal type: fasn.
- Hexadecanoic acid <=> Palmitoyl-CoA. Palmitoyl-CoA + H2O <=> CoA + Hexadecanoic acid (R01274, EC 3.1.2.2, 3.1.2.22). Catalysed by acyl-coenzyme A thioesterase 1/2/4: 134105237; palmitoyl-protein thioesterase: 119197628, ppt1 (119219114), ppt2b (119219518); acyl-coenzyme A thioesterase 7: acot7 (119221875).
- Palmitoyl-CoA + Retinol <=> CoA + Retinyl palmitate (R02367, EC 2.3.1.76). Catalysed by diacylglycerol O-acyltransferase 1: 119195682, dgat1a.
- Links Retinyl palmitate and Hexadecanoic acid + Retinol. Retinyl palmitate + H2O <=> Retinol + Hexadecanoic acid (R02368, EC 3.1.1.-). Catalysed by patatin-like phospholipase domain-containing protein 4: pnpla4 (119218956).
- Retinol <=> Retinal. Retinol + NAD+ <=> Retinal + NADH + H+ (R02124, EC 1.1.1.1, 1.1.1.105). Catalysed by S-(hydroxymethyl)glutathione dehydrogenase / alcohol dehydrogenase: 119210761, 119210763, 119227321, 119227322; all-trans-retinol dehydrogenase (NAD+): 119209286; dehydrogenase/reductase SDR family member 7C: dhrs7ca (119220683).
- Retinal <=> beta-Carotene. beta-Carotene + Oxygen <=> 2 Retinal (R00032, EC 1.13.11.63). Catalysed by beta-carotene 15,15'-dioxygenase: bco1 (119198765), bco1l (119220406).
- Retinal <=> Retinoate. Retinal + NAD+ + H2O <=> Retinoate + NADH + H+ (R02123, EC 1.2.1.36). Catalysed by retinal dehydrogenase: aldh1a2 (119197102), aldh1a3 (119198453).
- Retinoate <=> all-trans-4-Hydroxyretinoic acid. Retinoate + [Reduced NADPH---hemoprotein reductase] + Oxygen <=> all-trans-4-Hydroxyretinoic acid + [Oxidized NADPH---hemoprotein reductase] + H2O (R08392, EC 1.14.14.-). Catalysed by cytochrome P450 family 26 subfamily A: cyp26a1 (119213381); cytochrome P450 family 26 subfamily C: cyp26c1 (119213770).
- Retinal <=> Retinoate. Retinal + Oxygen + H2O <=> Retinoate + Hydrogen peroxide (R02125, EC 1.2.3.1). Catalysed by aldehyde oxidase: aox6 (119219585).
- Links Retinol and Retinyl ester. Acyl-CoA + Retinol <=> CoA + Retinyl ester (R02366, EC 2.3.1.76). Catalysed by diacylglycerol O-acyltransferase 1: 119195682, dgat1a.
- Links Retinyl ester and 11-cis-Retinol. Retinyl ester + H2O <=> 11-cis-Retinol + Fatty acid (R08388, EC 3.1.1.64). Catalysed by retinoid isomerohydrolase / lutein isomerase: rpe65a (119206198), 119217183.
- 11-cis-Retinol <=> 11-cis-Retinyl palmitate. Palmitoyl-CoA + 11-cis-Retinol <=> CoA + 11-cis-Retinyl palmitate (R08381, EC 2.3.1.76). Catalysed by diacylglycerol O-acyltransferase 1: 119195682, dgat1a.
- 11-cis-Retinol <=> 11-cis-Retinyl palmitate. Palmitoylphosphatidylcholine + 11-cis-Retinol <=> 11-cis-Retinyl palmitate + 2-Acyl-sn-glycero-3-phosphocholine (R08389, EC 2.3.1.135). Catalysed by phosphatidylcholine-retinol O-acyltransferase: lrata (119218293), 119223041.
- Retinol <=> Retinal. Retinol + NADP+ <=> Retinal + NADPH + H+ (R08379, EC 1.1.1.300, 1.1.1.-). Catalysed by short-chain dehydrogenase/reductase 3: dhrs3b (119194272); dehydrogenase/reductase SDR family member 4: dhrs4 (119221917); retinol dehydrogenase 8: zgc:109982 (119216296), 119218012, zmp:0000001048 (119220475), rdh8a (119220872); retinol dehydrogenase 10: rdh10a (119198719), rdh20 (119230098); retinol dehydrogenase 12: 119195660, si:ch211-107o10.3 (119196830), crdhl (119197715), si:dkey-73n8.3 (119198377), zgc:112332 (119198378), rdh12l (119198475), rdh12 (119227528); retinol dehydrogenase 13: 119212660.
- Links Retinol and Retinyl ester. Phosphatidylcholine + Retinol <=> 2-Acyl-sn-glycero-3-phosphocholine + Retinyl ester (R08387, EC 2.3.1.135). Catalysed by phosphatidylcholine-retinol O-acyltransferase: lrata, 119223041.
- CoA <=> Acyl-carrier protein. CoA + Apo-[acyl-carrier protein] <=> Adenosine 3',5'-bisphosphate + Acyl-carrier protein (R01625, EC 2.7.8.-). Catalysed by 4'-phosphopantetheinyl transferase: aasdhppt (119216358).
- Pantetheine 4'-phosphate <=> Dephospho-CoA. Dephospho-CoA + H2O <=> Pantetheine 4'-phosphate + AMP (R03036, EC 3.6.1.9). Catalysed by ectonucleotide pyrophosphatase/phosphodiesterase family member 1/3: enpp1 (119194736), 119218940.
- Acetyl-CoA <=> Malonyl-CoA. Malonyl-CoA <=> Acetyl-CoA + CO2 (R00233, EC 4.1.1.9). Catalysed by malonyl-CoA decarboxylase: mlycd (119195593).
- Malonyl-CoA <=> Very-long-chain 3-oxoacyl-CoA. Very-long-chain acyl-CoA + Malonyl-CoA <=> Very-long-chain 3-oxoacyl-CoA + CO2 + CoA (R10825, EC 2.3.1.199). Catalysed by elongation of very long chain fatty acids protein 5: elovl5 (119214089); elongation of very long chain fatty acids protein 1: elovl1a (119209224), elovl1b (119216483); elongation of very long chain fatty acids protein 4: 119195215, elovl4a (119197917), elovl8a (119209845), 119216379, elovl8b (119216380); elongation of very long chain fatty acids protein 7: elovl7a (119224680).
- Acetoacetyl-CoA <=> Acetoacetate. Succinyl-CoA + Acetoacetate <=> Succinate + Acetoacetyl-CoA (R00410, EC 2.8.3.5). Catalysed by 3-oxoacid CoA-transferase: oxct1a (119224612).
- Acetoacetyl-CoA <=> Acetoacetate. ATP + Acetoacetate + CoA <=> AMP + Diphosphate + Acetoacetyl-CoA (R01357, EC 6.2.1.16). Catalysed by acetoacetyl-CoA synthetase: aacs (119224534).
- Cholesterol <=> Cholesterol sulfate. Cholesterol + Sulfate <=> Cholesterol sulfate + H2O (R08941, EC 3.1.6.2). Catalysed by steryl-sulfatase: sts (119218676).
- Cholesterol <=> Cholesterol sulfate. Cholesterol + 3'-Phosphoadenylyl sulfate <=> Cholesterol sulfate + Adenosine 3',5'-bisphosphate (R08977, EC 2.8.2.2). Catalysed by alcohol sulfotransferase: sult2st3 (119198079).
- Cholesterol <=> 7-Dehydrocholesterol. Cholesterol + Oxygen + NADH + H+ <=> 7-Dehydrocholesterol + NAD+ + 2 H2O (R11007, EC 1.14.19.21). Catalysed by cholesterol 7-desaturase: zgc:92275 (119226249).
- Cholesterol <=> 7-Dehydrocholesterol. Cholesterol + Oxygen + NADPH + H+ <=> 7-Dehydrocholesterol + NADP+ + 2 H2O (R11008, EC 1.14.19.21). Catalysed by cholesterol 7-desaturase: zgc:92275.
- 3alpha,7alpha-Dihydroxy-5beta-cholestane <=> 3alpha,7alpha,12alpha-Trihydroxy-5beta-cholestane. 3alpha,7alpha-Dihydroxy-5beta-cholestane + [Reduced NADPH---hemoprotein reductase] + Oxygen <=> 3alpha,7alpha,12alpha-Trihydroxy-5beta-cholestane + [Oxidized NADPH---hemoprotein reductase] + H2O (R07204, EC 1.14.14.139). Catalysed by sterol 12-alpha-hydroxylase: 119206272.
- Episterol <=> 5,7,24(28)-Ergostatrienol. Episterol + 2 Ferrocytochrome b5 + Oxygen + 2 H+ <=> 5,7,24(28)-Ergostatrienol + 2 Ferricytochrome b5 + 2 H2O (R07505). Catalysed by Delta7-sterol 5-desaturase: 119196021, sc5d.
- 24-Methylenecholesterol <=> 24-epi-Campesterol. 24-Methylenecholesterol + NADPH + H+ <=> 24-epi-Campesterol + NADP+ (R11096, EC 1.3.1.-). Catalysed by Delta24-sterol reductase: dhcr24.
- Carnosine <=> beta-Alanyl-N(pi)-methyl-L-histidine. S-Adenosyl-L-methionine + Carnosine <=> S-Adenosyl-L-homocysteine + beta-Alanyl-N(pi)-methyl-L-histidine (R02144, EC 2.1.1.22). Catalysed by carnosine N-methyltransferase: carnmt1 (119225205).
- beta-Alanine <=> Carnosine. Carnosine + H2O <=> beta-Alanine + L-Histidine (R01166, EC 3.4.13.18). Catalysed by cytosolic nonspecific dipeptidase: cndp2 (119219246).
- 3-Oxopropanoate <=> beta-Alanine. beta-Alanine + 2-Oxoglutarate <=> 3-Oxopropanoate + L-Glutamate (R00908, EC 2.6.1.19). Catalysed by 4-aminobutyrate aminotransferase / (S)-3-amino-2-methylpropionate transaminase: abat.
- Propanoyl-CoA <=> (S)-Methylmalonyl-CoA. (S)-Methylmalonyl-CoA <=> Propanoyl-CoA + CO2 (R00923, EC 4.1.1.-). Catalysed by ethylmalonyl-CoA/methylmalonyl-CoA decarboxylase: echdc1 (119197660).
- Methylmalonate <=> (R)-Methylmalonyl-CoA. Methylmalonate + CoA + ATP <=> (R)-Methylmalonyl-CoA + AMP + Diphosphate (R03383, EC 6.2.1.-). Catalysed by malonyl-CoA/methylmalonyl-CoA synthetase: acsf3 (119196609).
- Propanoyl-CoA <=> 2-Methylacetoacetyl-CoA. Propanoyl-CoA + Acetyl-CoA <=> CoA + 2-Methylacetoacetyl-CoA (R00927, EC 2.3.1.16). Catalysed by acetyl-CoA acyltransferase 2: acaa2; acetyl-CoA acyltransferase: hadhb; acetyl-CoA acyltransferase 1: acaa1.
- Propanoyl-CoA <=> Enzyme N6-(S-propyldihydrolipoyl)lysine. Propanoyl-CoA + Enzyme N6-(dihydrolipoyl)lysine <=> CoA + Enzyme N6-(S-propyldihydrolipoyl)lysine (R10998, EC 2.3.1.168). Catalysed by 2-oxoisovalerate dehydrogenase E2 component (dihydrolipoyl transacylase): dbt.
- 2,5-Dichloro-4-oxohex-2-enedioate <=> 2,5-Dichloro-carboxymethylenebut-2-en-4-olide. 2,5-Dichloro-carboxymethylenebut-2-en-4-olide + H2O <=> 2,5-Dichloro-4-oxohex-2-enedioate (R06835, EC 3.1.1.45). Catalysed by carboxymethylenebutenolidase: cmbl (119198464).
- L-Glutamate <=> L-Glutamine. L-Glutamine + H2O <=> L-Glutamate + Ammonia (R00256, EC 3.5.1.2, 6.3.5.5). Catalysed by glutaminase: 119220179, 119222774, gls2b (119229687); carbamoyl-phosphate synthase / aspartate carbamoyltransferase / dihydroorotase: cad.
- 2-Oxoglutaramate <=> 2-Oxoglutarate. 2-Oxoglutaramate + H2O <=> 2-Oxoglutarate + Ammonia (R00269, EC 3.5.1.3). Catalysed by omega-amidase: nit2 (119216239).
- L-Glutamate <=> (S)-1-Pyrroline-5-carboxylate. (S)-1-Pyrroline-5-carboxylate + NAD+ + 2 H2O <=> L-Glutamate + NADH + H+ (R00707, EC 1.2.1.88). Catalysed by 1-pyrroline-5-carboxylate dehydrogenase: aldh4a1.
- 2-Oxoglutarate <=> L-Glutamate. L-Glutamate + NAD+ + H2O <=> 2-Oxoglutarate + Ammonia + NADH + H+ (R00243, EC 1.4.1.3). Catalysed by glutamate dehydrogenase (NAD(P)+): glud1b, 119213933.
- Glycine + 2-Oxoglutarate <=> Glyoxylate + L-Glutamate. Glycine + H2O + Oxygen <=> Glyoxylate + Ammonia + Hydrogen peroxide (R00366, EC 1.4.3.3). Catalysed by D-amino-acid oxidase: 119224724.
- Glyoxylate <=> Glycolate. Glycolate + NADP+ <=> Glyoxylate + NADPH + H+ (R00465, EC 1.1.1.79). Catalysed by glyoxylate/hydroxypyruvate reductase: grhpra, grhprb.
- Glyoxylate <=> (4R)-4-Hydroxy-2-oxoglutarate. (4R)-4-Hydroxy-2-oxoglutarate <=> Pyruvate + Glyoxylate (R00471, EC 4.1.3.16). Catalysed by 4-hydroxy-2-oxoglutarate aldolase: hoga1 (119218010).
- (4R)-4-Hydroxy-2-oxoglutarate <=> L-erythro-4-Hydroxyglutamate. L-erythro-4-Hydroxyglutamate + 2-Oxoglutarate <=> (4R)-4-Hydroxy-2-oxoglutarate + L-Glutamate (R05052, EC 2.6.1.1). Catalysed by aspartate aminotransferase, cytoplasmic: got1, 119218019, got1l1; aspartate aminotransferase, mitochondrial: 119229772.
- L-erythro-4-Hydroxyglutamate <=> L-1-Pyrroline-3-hydroxy-5-carboxylate. L-1-Pyrroline-3-hydroxy-5-carboxylate + NAD+ + 2 H2O <=> L-erythro-4-Hydroxyglutamate + NADH + H+ (R04444, EC 1.2.1.88). Catalysed by 1-pyrroline-5-carboxylate dehydrogenase: aldh4a1.
- L-erythro-4-Hydroxyglutamate <=> L-1-Pyrroline-3-hydroxy-5-carboxylate. L-1-Pyrroline-3-hydroxy-5-carboxylate + NADP+ + 2 H2O <=> L-erythro-4-Hydroxyglutamate + NADPH + H+ (R04445, EC 1.2.1.88). Catalysed by 1-pyrroline-5-carboxylate dehydrogenase: aldh4a1.
- L-erythro-4-Hydroxyglutamate <=> L-4-Hydroxyglutamate semialdehyde. L-erythro-4-Hydroxyglutamate + NADH + H+ <=> L-4-Hydroxyglutamate semialdehyde + NAD+ + H2O (R05051, EC 1.2.1.88). Catalysed by 1-pyrroline-5-carboxylate dehydrogenase: aldh4a1.
- L-Serine + Glyoxylate <=> Glycine + Hydroxypyruvate. L-Serine + Pyruvate <=> Hydroxypyruvate + L-Alanine (R00585, EC 2.6.1.51). Catalysed by alanine-glyoxylate transaminase / serine-glyoxylate transaminase / serine-pyruvate transaminase: agxtb, agxta.
- Pyridoxine <=> Pyridoxine phosphate. Pyridoxine + Orthophosphate <=> Pyridoxine phosphate + H2O (R01911, EC 3.1.3.74). Catalysed by pyridoxal phosphatase: pdxp (119225407); pyridoxal phosphate phosphatase PHOSPHO2: phospho2 (119194631).
- Hydroxypyruvate <=> 2-Hydroxy-3-oxopropanoate (R01394, EC 5.3.1.22). Catalysed by hydroxypyruvate isomerase: hyi (119216628).
- Glycine <=> L-2-Amino-3-oxobutanoic acid. Acetyl-CoA + Glycine <=> CoA + L-2-Amino-3-oxobutanoic acid (R00371, EC 2.3.1.29). Catalysed by glycine C-acetyltransferase: gcat (119220391).
- Glycine <=> L-Threonine. L-Threonine <=> Glycine + Acetaldehyde (R00751, EC 4.1.2.48). Catalysed by threonine aldolase: tha1 (119213221).
- L-Threonine <=> L-2-Amino-3-oxobutanoic acid. L-Threonine + NAD+ <=> L-2-Amino-3-oxobutanoic acid + NADH + H+ (R01465, EC 1.1.1.103). Catalysed by threonine 3-dehydrogenase: tdh (119195169), 119200545, tdh2 (119228189).
- L-Aspartate <=> N-Acetyl-L-aspartate. Acetyl-CoA + L-Aspartate <=> CoA + N-Acetyl-L-aspartate (R00487, EC 2.3.1.17). Catalysed by aspartate N-acetyltransferase: 119217619, aspnat (119223484).
- L-Aspartate <=> N-Acetyl-L-aspartate. N-Acetyl-L-aspartate + H2O <=> Acetate + L-Aspartate (R00488, EC 3.5.1.15). Catalysed by aspartoacylase: aspa (119214948).
- D-Aspartate <=> Oxaloacetate. D-Aspartate + H2O + Oxygen <=> Oxaloacetate + Ammonia + Hydrogen peroxide (R00359, EC 1.4.3.1). Catalysed by D-aspartate oxidase: ddo (119228111).
- Acetate <=> Acetyl adenylate. ATP + Acetate <=> Diphosphate + Acetyl adenylate (R00316, EC 6.2.1.1). Catalysed by acetyl-CoA synthetase: 119194791, 119199465, acss2l, acss1, acss2.
- Acetyl adenylate <=> Acetyl-CoA. Acetyl adenylate + CoA <=> AMP + Acetyl-CoA (R00236, EC 6.2.1.1). Catalysed by acetyl-CoA synthetase: 119194791, 119199465, acss2l, acss1, acss2.
- Acetaldehyde <=> Acetate. Acetaldehyde + NAD+ + H2O <=> Acetate + NADH + H+ (R00710, EC 1.2.1.3). Catalysed by aldehyde dehydrogenase (NAD+): 119197682, aldh3a2b, 119218555, aldh16a1, 119221571; aldehyde dehydrogenase family 9 member A1: aldh9a1b, aldh9a1a.1; aldehyde dehydrogenase family 7 member A1: aldh7a1.
- Acetaldehyde <=> Acetate. Acetaldehyde + NADP+ + H2O <=> Acetate + NADPH + H+ (R00711, EC 1.2.1.5). Catalysed by aldehyde dehydrogenase (NAD(P)+): aldh3b1, aldh3b4.
- Pyruvate <=> (R)-Lactate. (R)-Lactate + 2 Ferricytochrome c <=> Pyruvate + 2 Ferrocytochrome c + 2 H+ (R00197, EC 1.1.2.4). Catalysed by D-lactate dehydrogenase (cytochrome): ldhd (119195535).
- Acetyl phosphate <=> Acetate. Acetyl phosphate + H2O <=> Acetate + Orthophosphate (R00317, EC 3.6.1.7). Catalysed by acylphosphatase: 119213758, acyp1 (119227866).
- Pyruvate <=> Acetyl-CoA. Pyruvate + CoA + NAD+ <=> Acetyl-CoA + CO2 + NADH + H+ (R00209, EC 1.2.1.104). Catalysed by pyruvate dehydrogenase E1 component subunit alpha: pdha1b (119198992), pdha1a (119215075); pyruvate dehydrogenase E1 component subunit beta: pdhb (119230213); dihydrolipoyl dehydrogenase: dldh; pyruvate dehydrogenase E2 component (dihydrolipoyllysine-residue acetyltransferase): dlat (119215505).
- Pyruvate <=> (S)-Lactate. (S)-Lactate + NAD+ <=> Pyruvate + NADH + H+ (R00703, EC 1.1.1.27). Catalysed by L-lactate dehydrogenase: ldha (119196406), ldhbb (119196665), ldhba (119211275).
